One subsystem of AGORA2 Cutibacterium acnes HL002PA2, a genome-scale metabolic model of Cutibacterium acnes HL002PA2, version 2.01: 160 reactions and 69 genes (part 2 of 2).

90. CDP-diacylglycerol synthetase (n-C14:1), EC 2.7.7.41
   CTP + H+ + 1,2-ditetradec-7-enoyl-sn-glycerol 3-phosphate → CDP-1,2-ditetradec-7-enoylglycerol + Diphosphate  (cytosol)
   Genes: HMPREF9614_RS10115 or WP_002516978.1

91. 1-hexadecanoyl-sn-glycerol 3-phosphate O-acyltransferase (n-C16:0), EC 2.3.1.51
   1-hexadecanoyl-sn-glycerol 3-phosphate + Palmitoyl-ACP (n-C16:0ACP) → acyl carrier protein + 1,2-dihexadecanoyl-sn-glycerol 3-phosphate  (cytosol)
   Genes: HMPREF9614_RS00820 or WP_002516511.1 or WP_002515236.1 or WP_002516470.1 or HMPREF9614_RS03785 or WP_002515343.1 or HMPREF9614_RS05590

92. 1-hexadec-7-enoyl-sn-glycerol 3-phosphate O-acyltransferase (n-C16:1), EC 2.3.1.51
   1-hexadec-9-enoyl-sn-glycerol 3-phosphate + cis-hexadec-9-enoyl-[acyl-carrier protein] (n-C16:1) → acyl carrier protein + 1,2-dihexadec-9-enoyl-sn-glycerol 3-phosphate  (cytosol)
   Genes: HMPREF9614_RS03785 or WP_002515343.1 or HMPREF9614_RS05590 or HMPREF9614_RS00820 or WP_002515236.1 or WP_002516511.1 or WP_002516470.1

93. CDP-diacylglycerol synthetase (n-C16:1), EC 2.7.7.41
   CTP + H+ + 1,2-dihexadec-9-enoyl-sn-glycerol 3-phosphate → CDP-1,2-dihexadec-9-enoylglycerol + Diphosphate  (cytosol)
   Genes: HMPREF9614_RS10115 or WP_002516978.1

94. 1-octadec-7-enoyl-sn-glycerol 3-phosphate O-acyltransferase (n-C18:1), EC 2.3.1.51
   1-octadec-11-enoyl-sn-glycerol 3-phosphate + cis-octadec-11-enoyl-[acyl-carrier protein] (n-C18:1) → acyl carrier protein + 1,2-dioctadec-11-enoyl-sn-glycerol 3-phosphate  (cytosol)
   Genes: HMPREF9614_RS05590 or WP_002515343.1 or HMPREF9614_RS03785 or WP_002515236.1 or WP_002516511.1 or WP_002516470.1 or HMPREF9614_RS00820

95. CDP-diacylglycerol synthetase (n-C18:1), EC 2.7.7.41
   CTP + H+ + 1,2-dioctadec-11-enoyl-sn-glycerol 3-phosphate → CDP-1,2-dioctadec-11-enoylglycerol + Diphosphate  (cytosol)
   Genes: WP_002516978.1 or HMPREF9614_RS10115

96. N-Acyl-L-amino-acid amidohydrolase
   N-Acyl-L-amino acid + H2O ⇌ R total + H+ + L-2-Amino acid  (cytosol)
   Genes: WP_002515125.1

97. 1,2-Diacyl-3-beta-D-galactosyl-sn-glycerol acylhydrolase
   D-Galactosyldiacylglycerol + 2 H2O ⇌ Galactosylglycerol + 2 R total + 2 H+  (cytosol)
   Genes: WP_002537682.1 or WP_002519630.1 or WP_002516320.1

98. 6-carboxyhexanoate-CoA ligase, EC 6.2.1.14
   ATP + CoA + Pimelate → AMP + Pimeloyl-CoA + Diphosphate  (cytosol)

99. diacylglycerol kinase (n-C12:0), EC 2.7.1.107
   1,2-Diacyl-sn-glycerol (didodecanoyl, n-C12:0) + ATP → ADP + H+ + 1,2-didodecanoyl-sn-glycerol 3-phosphate  (cytosol)
   Genes: WP_002515033.1 or WP_002516137.1

100. diacylglycerol kinase (n-C14:0), EC 2.7.1.107
   1,2-Diacyl-sn-glycerol (ditetradecanoyl, n-C14:0) + ATP → ADP + H+ + 1,2-ditetradecanoyl-sn-glycerol 3-phosphate  (cytosol)
   Genes: WP_002515033.1 or WP_002516137.1

101. diacylglycerol kinase (n-C14:1), EC 2.7.1.107
   1,2-Diacyl-sn-glycerol (ditetradec-7-enoyl, n-C14:1) + ATP → ADP + H+ + 1,2-ditetradec-7-enoyl-sn-glycerol 3-phosphate  (cytosol)
   Genes: WP_002516137.1 or WP_002515033.1

102. diacylglycerol kinase (n-C16:0), EC 2.7.1.107
   1,2-Diacyl-sn-glycerol (dihexadecanoyl, n-C16:0) + ATP → ADP + H+ + 1,2-dihexadecanoyl-sn-glycerol 3-phosphate  (cytosol)
   Genes: WP_002516137.1 or WP_002515033.1

103. diacylglycerol kinase (n-C16:1), EC 2.7.1.107
   1,2-Diacyl-sn-glycerol (dihexadec-9-enoyl, n-C16:1) + ATP → ADP + H+ + 1,2-dihexadec-9-enoyl-sn-glycerol 3-phosphate  (cytosol)
   Genes: WP_002515033.1 or WP_002516137.1

104. diacylglycerol kinase (n-C18:1), EC 2.7.1.107
   1,2-Diacyl-sn-glycerol (dioctadec-11-enoyl, n-C18:1) + ATP → ADP + H+ + 1,2-dioctadec-11-enoyl-sn-glycerol 3-phosphate  (cytosol)
   Genes: WP_002516137.1 or WP_002515033.1

105. Ethanolamine-Phosphate Cytidylyltransferase, EC 2.7.7.14
   (2-Aminoethyl)phosphonate + CTP + H+ → CMP-2-aminoethylphosphonate + Diphosphate  (cytosol)
   Genes: HMPREF9614_RS01335

106. Glycerophosphodiester Phosphodiesterase (Glycerophosphocholine), EC 3.1.4.2, 3.1.4.46
   sn-Glycero-3-phosphocholine + H2O → Choline + Glycerol 3-phosphate + H+  (cytosol)
   Genes: WP_002516074.1 or HMPREF9614_RS04440 or HMPREF9614_RS03175 or WP_002529907.1 or WP_002517875.1

107. Choline dehydrogenase (NADP)
   Choline + NADP+ ⇌ betaine aldehyde + H+ + NADPH  (cytosol)
   Genes: HMPREF9614_RS09395 or HMPREF9614_RS05790 or WP_002546203.1 or WP_002515577.1 or HMPREF9614_RS08280 or HMPREF9614_RS02440

108. Phosphatidylcholine:Sterol O-Acyltransferase, EC 2.3.1.43
   cholesterol + Phosphatidylcholine → lysophosphatidylcholine + cholesterol ester  (cytosol)
   Genes: WP_002525155.1 or HMPREF9614_RS04320

109. Lysolecithin 2,3-acylmutase
   2-Acyl-Sn-Glycero-3-Phosphocholine ⇌ lysophosphatidylcholine  (cytosol)
   Genes: WP_002514806.1 or HMPREF9614_RS04605

110. anteisopentadecanoyl-Diacylglycerol kinase, EC 2.7.1.107
   1,2-Dianteisopentadecanoyl-sn-glycerol + ATP → ADP + H+ + 1,2-dianteisopentadecanoyl-sn-glycerol 3-phosphate (12-methyl-tetradecanoyl, anteiso-C15)  (cytosol)
   Genes: WP_002516137.1 or WP_002515033.1

111. isohexadecanoyl-Diacylglycerol kinase, EC 2.7.1.107
   1,2-Diisohexadecanoyl-sn-glycerol + ATP → ADP + H+ + 1,2-diisohexadecanoyl-sn-glycerol 3-phosphate (14-methyl-pentadecanoyl, iso-C16)  (cytosol)
   Genes: WP_002516137.1 or WP_002515033.1

112. isopentadecanoyl-Diacylglycerol kinase, EC 2.7.1.107
   1,2-Diisopentadecanoyl-sn-glycerol + ATP → ADP + H+ + 1,2-diisopentadecanoyl-sn-glycerol 3-phosphate (13-methyl-tetradecanoyl, iso-C15)  (cytosol)
   Genes: WP_002515033.1 or WP_002516137.1

113. isotetradecanoyl-Diacylglycerol kinase, EC 2.7.1.107
   1,2-Diisotetradecanoyl-sn-glycerol + ATP → ADP + H+ + 1,2-diisotetradecanoyl-sn-glycerol 3-phosphate (12-methyl-tridecanoyl, iso-C14)  (cytosol)
   Genes: WP_002516137.1 or WP_002515033.1

114. Lysophospholipase L1 (2-acylglycerophosphotidate, n-C12:0), EC 3.1.1.5
   1-acyl-sn-glycerol 3-phosphate(2-) + H2O → laurate + Glycerol 3-phosphate + H+  (cytosol)
   Genes: (WP_002518388.1 or WP_073842121.1 or WP_002515422.1 or HMPREF9614_RS00210 or HMPREF9614_RS11030 or HMPREF9614_RS00215) or (HMPREF9614_RS08945 or HMPREF9614_RS10600 or HMPREF9614_RS10605 or HMPREF9614_RS08940)

115. Lysophospholipase L1 (2-acylglycerophosphotidate, n-C14:0), EC 3.1.1.5
   1-tetradecanoyl-sn-glycerol 3-phosphate + H2O → Glycerol 3-phosphate + H+ + tetradecanoate (n-C14:0)  (cytosol)
   Genes: (HMPREF9614_RS00215 or HMPREF9614_RS11030 or HMPREF9614_RS00210 or WP_002515422.1 or WP_073842121.1 or WP_002518388.1) or (HMPREF9614_RS08940 or HMPREF9614_RS08945 or HMPREF9614_RS10605 or HMPREF9614_RS10600)

116. Lysophospholipase L1 (2-acylglycerophosphotidate, n-C14:1), EC 3.1.1.5
   1-tetradec-7-enoyl-sn-glycerol 3-phosphate + H2O → Glycerol 3-phosphate + H+ + tetradecenoate (n-C14:1)  (cytosol)
   Genes: (HMPREF9614_RS00210 or HMPREF9614_RS00215 or HMPREF9614_RS11030 or WP_073842121.1 or WP_002518388.1 or WP_002515422.1) or (HMPREF9614_RS08940 or HMPREF9614_RS08945 or HMPREF9614_RS10605 or HMPREF9614_RS10600)

117. Lysophospholipase L1 (2-acylglycerophosphotidate, n-C16:0), EC 3.1.1.5
   1-hexadecanoyl-sn-glycerol 3-phosphate + H2O → Glycerol 3-phosphate + H+ + Hexadecanoate (n-C16:0)  (cytosol)
   Genes: (WP_002518388.1 or WP_073842121.1 or WP_002515422.1 or HMPREF9614_RS00210 or HMPREF9614_RS11030 or HMPREF9614_RS00215) or (HMPREF9614_RS08940 or HMPREF9614_RS10600 or HMPREF9614_RS10605 or HMPREF9614_RS08945)

118. Lysophospholipase L1 (2-acylglycerophosphotidate, n-C16:1), EC 3.1.1.5
   1-hexadec-9-enoyl-sn-glycerol 3-phosphate + H2O → Glycerol 3-phosphate + H+ + Hexadecenoate (n-C16:1)  (cytosol)
   Genes: (HMPREF9614_RS00210 or HMPREF9614_RS11030 or HMPREF9614_RS00215 or WP_002518388.1 or WP_073842121.1 or WP_002515422.1) or (HMPREF9614_RS08945 or HMPREF9614_RS10605 or HMPREF9614_RS10600 or HMPREF9614_RS08940)

119. Lysophospholipase L1 (2-acylglycerophosphotidate, n-C18:1), EC 3.1.1.5
   1-octadec-11-enoyl-sn-glycerol 3-phosphate + H2O → Glycerol 3-phosphate + H+ + octadecenoate (n-C18:1)  (cytosol)
   Genes: (HMPREF9614_RS00215 or HMPREF9614_RS11030 or HMPREF9614_RS00210 or WP_002515422.1 or WP_073842121.1 or WP_002518388.1) or (HMPREF9614_RS08940 or HMPREF9614_RS10605 or HMPREF9614_RS10600 or HMPREF9614_RS08945)

120. Lysophospholipase L1 (2-acylglycerophosphoethanolamine, n-C12:0), EC 3.1.1.5
   1-Acyl-sn-glycero-3-phosphoethanolamine (n-C12:0) + H2O → laurate + sn-Glycero-3-phosphoethanolamine + H+  (cytosol)
   Genes: (WP_002518388.1 or WP_073842121.1 or WP_002515422.1 or HMPREF9614_RS00210 or HMPREF9614_RS11030 or HMPREF9614_RS00215) or (HMPREF9614_RS08940 or HMPREF9614_RS10605 or HMPREF9614_RS10600 or HMPREF9614_RS08945)

121. Glycerophosphodiester phosphodiesterase (Glycerophosphoethanolamine), EC 3.1.4.46
   sn-Glycero-3-phosphoethanolamine + H2O → Ethanolamine + Glycerol 3-phosphate + H+  (cytosol)
   Genes: WP_002516074.1 or HMPREF9614_RS04440 or HMPREF9614_RS03175 or WP_002529907.1 or WP_002517875.1

122. Lysophospholipase L1 (2-acylglycerophosphoethanolamine, n-C14:0), EC 3.1.1.5
   1-Acyl-sn-glycero-3-phosphoethanolamine (n-C14:0) + H2O → sn-Glycero-3-phosphoethanolamine + H+ + tetradecanoate (n-C14:0)  (cytosol)
   Genes: (WP_002515422.1 or WP_002518388.1 or WP_073842121.1 or HMPREF9614_RS11030 or HMPREF9614_RS00215 or HMPREF9614_RS00210) or (HMPREF9614_RS08940 or HMPREF9614_RS10600 or HMPREF9614_RS10605 or HMPREF9614_RS08945)

123. Lysophospholipase L1 (2-acylglycerophosphoethanolamine, n-C14:1), EC 3.1.1.5
   1-Acyl-sn-glycero-3-phosphoethanolamine (n-C14:1) + H2O → sn-Glycero-3-phosphoethanolamine + H+ + tetradecenoate (n-C14:1)  (cytosol)
   Genes: (HMPREF9614_RS00210 or HMPREF9614_RS00215 or HMPREF9614_RS11030 or WP_073842121.1 or WP_002518388.1 or WP_002515422.1) or (HMPREF9614_RS08940 or HMPREF9614_RS08945 or HMPREF9614_RS10600 or HMPREF9614_RS10605)

124. Lysophospholipase L1 (2-acylglycerophosphoethanolamine, n-C16:0), EC 3.1.1.5
   1-Acyl-sn-glycero-3-phosphoethanolamine (n-C16:0) + H2O → sn-Glycero-3-phosphoethanolamine + H+ + Hexadecanoate (n-C16:0)  (cytosol)
   Genes: (HMPREF9614_RS00215 or HMPREF9614_RS11030 or HMPREF9614_RS00210 or WP_002515422.1 or WP_073842121.1 or WP_002518388.1) or (HMPREF9614_RS08940 or HMPREF9614_RS08945 or HMPREF9614_RS10605 or HMPREF9614_RS10600)

125. Lysophospholipase L1 (2-acylglycerophosphoethanolamine, n-C16:1), EC 3.1.1.5
   1-Acyl-sn-glycero-3-phosphoethanolamine (n-C16:1) + H2O → sn-Glycero-3-phosphoethanolamine + H+ + Hexadecenoate (n-C16:1)  (cytosol)
   Genes: (HMPREF9614_RS00210 or HMPREF9614_RS11030 or HMPREF9614_RS00215 or WP_002518388.1 or WP_073842121.1 or WP_002515422.1) or (HMPREF9614_RS08940 or HMPREF9614_RS10600 or HMPREF9614_RS10605 or HMPREF9614_RS08945)

126. Lysophospholipase L1 (2-acylglycerophosphoethanolamine, n-C18:0), EC 3.1.1.5
   1-Acyl-sn-glycero-3-phosphoethanolamine (n-C18:0) + H2O → sn-Glycero-3-phosphoethanolamine + H+ + octadecanoate (n-C18:0)  (cytosol)
   Genes: (WP_002515422.1 or WP_073842121.1 or WP_002518388.1 or HMPREF9614_RS00215 or HMPREF9614_RS11030 or HMPREF9614_RS00210) or (HMPREF9614_RS10600 or HMPREF9614_RS10605 or HMPREF9614_RS08945 or HMPREF9614_RS08940)

127. Lysophospholipase L1 (2-acylglycerophosphoethanolamine, n-C18:1), EC 3.1.1.5
   1-Acyl-sn-glycero-3-phosphoethanolamine (n-C18:1) + H2O → sn-Glycero-3-phosphoethanolamine + H+ + octadecenoate (n-C18:1)  (cytosol)
   Genes: (WP_002515422.1 or WP_002518388.1 or WP_073842121.1 or HMPREF9614_RS11030 or HMPREF9614_RS00215 or HMPREF9614_RS00210) or (HMPREF9614_RS10600 or HMPREF9614_RS10605 or HMPREF9614_RS08945 or HMPREF9614_RS08940)

128. Lysophospholipase L1 (2-acylglycerophosphoglycerol, n-C12:0), EC 3.1.1.5
   1-Acyl-sn-glycero-3-phosphoglycerol (n-C12:0) + H2O → laurate + Glycerophosphoglycerol + H+  (cytosol)
   Genes: (WP_002518388.1 or WP_073842121.1 or WP_002515422.1 or HMPREF9614_RS00210 or HMPREF9614_RS11030 or HMPREF9614_RS00215) or (HMPREF9614_RS08945 or HMPREF9614_RS10600 or HMPREF9614_RS10605 or HMPREF9614_RS08940)

129. Glycerophosphodiester phosphodiesterase (Glycerophosphoglycerol), EC 3.1.4.46
   Glycerophosphoglycerol + H2O → Glycerol 3-phosphate + Glycerol + H+  (cytosol)
   Genes: HMPREF9614_RS04440 or WP_002516074.1 or WP_002529907.1 or WP_002517875.1 or HMPREF9614_RS03175

130. Lysophospholipase L1 (2-acylglycerophosphoglycerol, n-C14:0), EC 3.1.1.5
   1-Acyl-sn-glycero-3-phosphoglycerol (n-C14:0) + H2O → Glycerophosphoglycerol + H+ + tetradecanoate (n-C14:0)  (cytosol)
   Genes: (HMPREF9614_RS11030 or HMPREF9614_RS00215 or HMPREF9614_RS00210 or WP_002515422.1 or WP_002518388.1 or WP_073842121.1) or (HMPREF9614_RS08940 or HMPREF9614_RS08945 or HMPREF9614_RS10605 or HMPREF9614_RS10600)

131. Lysophospholipase L1 (2-acylglycerophosphoglycerol, n-C14:1), EC 3.1.1.5
   1-Acyl-sn-glycero-3-phosphoglycerol (n-C14:1) + H2O → Glycerophosphoglycerol + H+ + tetradecenoate (n-C14:1)  (cytosol)
   Genes: (WP_002518388.1 or WP_073842121.1 or WP_002515422.1 or HMPREF9614_RS00210 or HMPREF9614_RS11030 or HMPREF9614_RS00215) or (HMPREF9614_RS08945 or HMPREF9614_RS10600 or HMPREF9614_RS10605 or HMPREF9614_RS08940)

132. Lysophospholipase L1 (2-acylglycerophosphoglycerol, n-C16:0), EC 3.1.1.5
   1-Acyl-sn-glycero-3-phosphoglycerol (n-C16:0) + H2O → Glycerophosphoglycerol + H+ + Hexadecanoate (n-C16:0)  (cytosol)
   Genes: (HMPREF9614_RS00215 or HMPREF9614_RS11030 or HMPREF9614_RS00210 or WP_002515422.1 or WP_073842121.1 or WP_002518388.1) or (HMPREF9614_RS10600 or HMPREF9614_RS10605 or HMPREF9614_RS08945 or HMPREF9614_RS08940)

133. Lysophospholipase L1 (2-acylglycerophosphoglycerol, n-C16:1), EC 3.1.1.5
   1-Acyl-sn-glycero-3-phosphoglycerol (n-C16:1) + H2O → Glycerophosphoglycerol + H+ + Hexadecenoate (n-C16:1)  (cytosol)
   Genes: (HMPREF9614_RS11030 or HMPREF9614_RS00215 or HMPREF9614_RS00210 or WP_002515422.1 or WP_002518388.1 or WP_073842121.1) or (HMPREF9614_RS08940 or HMPREF9614_RS08945 or HMPREF9614_RS10600 or HMPREF9614_RS10605)

134. Lysophospholipase L1 (2-acylglycerophosphoglycerol, n-C18:0), EC 3.1.1.5
   1-Acyl-sn-glycero-3-phosphoglycerol (n-C18:0) + H2O → Glycerophosphoglycerol + H+ + octadecanoate (n-C18:0)  (cytosol)
   Genes: (WP_002515422.1 or WP_002518388.1 or WP_073842121.1 or HMPREF9614_RS11030 or HMPREF9614_RS00215 or HMPREF9614_RS00210) or (HMPREF9614_RS08940 or HMPREF9614_RS10600 or HMPREF9614_RS10605 or HMPREF9614_RS08945)

135. Lysophospholipase L1 (2-acylglycerophosphoglycerol, n-C18:1), EC 3.1.1.5
   1-Acyl-sn-glycero-3-phosphoglycerol (n-C18:1) + H2O → Glycerophosphoglycerol + H+ + octadecenoate (n-C18:1)  (cytosol)
   Genes: (WP_073842121.1 or WP_002518388.1 or WP_002515422.1 or HMPREF9614_RS00210 or HMPREF9614_RS00215 or HMPREF9614_RS11030) or (HMPREF9614_RS08940 or HMPREF9614_RS08945 or HMPREF9614_RS10605 or HMPREF9614_RS10600)

136. Lysophospholipase L2 (2-acylglycerophosphotidate, n-C12:0), EC 3.1.1.5
   2-dodecanoyl-sn-glycerol 3-phosphate + H2O → laurate + Glycerol 3-phosphate + 2 H+  (cytosol)
   Genes: (WP_002515422.1 or WP_002518388.1 or WP_073842121.1 or HMPREF9614_RS11030 or HMPREF9614_RS00215 or HMPREF9614_RS00210) or (HMPREF9614_RS08945 or HMPREF9614_RS10605 or HMPREF9614_RS10600 or HMPREF9614_RS08940)

137. Lysophospholipase L2 (2-acylglycerophosphotidate, n-C14:0), EC 3.1.1.5
   2-tetradecanoyl-sn-glycerol 3-phosphate + H2O → Glycerol 3-phosphate + 2 H+ + tetradecanoate (n-C14:0)  (cytosol)
   Genes: (WP_073842121.1 or WP_002518388.1 or WP_002515422.1 or HMPREF9614_RS00210 or HMPREF9614_RS00215 or HMPREF9614_RS11030) or (HMPREF9614_RS08940 or HMPREF9614_RS08945 or HMPREF9614_RS10605 or HMPREF9614_RS10600)

138. Lysophospholipase L2 (2-acylglycerophosphotidate, n-C14:1), EC 3.1.1.5
   2-tetradec-7-enoyl-sn-glycerol 3-phosphate + H2O → Glycerol 3-phosphate + 2 H+ + tetradecenoate (n-C14:1)  (cytosol)
   Genes: (WP_002515422.1 or WP_002518388.1 or WP_073842121.1 or HMPREF9614_RS11030 or HMPREF9614_RS00215 or HMPREF9614_RS00210) or (HMPREF9614_RS08945 or HMPREF9614_RS10605 or HMPREF9614_RS10600 or HMPREF9614_RS08940)

139. Lysophospholipase L2 (2-acylglycerophosphotidate, n-C16:0), EC 3.1.1.5
   2-hexadecanoyl-sn-glycerol 3-phosphate + H2O → Glycerol 3-phosphate + 2 H+ + Hexadecanoate (n-C16:0)  (cytosol)
   Genes: (HMPREF9614_RS00210 or HMPREF9614_RS00215 or HMPREF9614_RS11030 or WP_073842121.1 or WP_002518388.1 or WP_002515422.1) or (HMPREF9614_RS08940 or HMPREF9614_RS08945 or HMPREF9614_RS10600 or HMPREF9614_RS10605)

140. Lysophospholipase L2 (2-acylglycerophosphotidate, n-C16:1), EC 3.1.1.5
   2-hexadec-9-enoyl-sn-glycerol 3-phosphate + H2O → Glycerol 3-phosphate + 2 H+ + Hexadecenoate (n-C16:1)  (cytosol)
   Genes: (WP_073842121.1 or WP_002518388.1 or WP_002515422.1 or HMPREF9614_RS00210 or HMPREF9614_RS00215 or HMPREF9614_RS11030) or (HMPREF9614_RS10600 or HMPREF9614_RS10605 or HMPREF9614_RS08945 or HMPREF9614_RS08940)

141. Lysophospholipase L2 (2-acylglycerophosphotidate, n-C18:0), EC 3.1.1.5
   2-octadecanoyl-sn-glycerol 3-phosphate + H2O → Glycerol 3-phosphate + 2 H+ + octadecanoate (n-C18:0)  (cytosol)
   Genes: (WP_002515422.1 or WP_002518388.1 or WP_073842121.1 or HMPREF9614_RS11030 or HMPREF9614_RS00215 or HMPREF9614_RS00210) or (HMPREF9614_RS08940 or HMPREF9614_RS10605 or HMPREF9614_RS10600 or HMPREF9614_RS08945)

142. Lysophospholipase L2 (2-acylglycerophosphotidate, n-C18:1), EC 3.1.1.5
   2-octadec-11-enoyl-sn-glycerol 3-phosphate + H2O → Glycerol 3-phosphate + 2 H+ + octadecenoate (n-C18:1)  (cytosol)
   Genes: (HMPREF9614_RS00215 or HMPREF9614_RS11030 or HMPREF9614_RS00210 or WP_002515422.1 or WP_073842121.1 or WP_002518388.1) or (HMPREF9614_RS08940 or HMPREF9614_RS08945 or HMPREF9614_RS10600 or HMPREF9614_RS10605)

143. Lysophospholipase L2 (2-acylglycerophosphoethanolamine, n-C12:0), EC 3.1.1.5
   2-Acyl-sn-glycero-3-phosphoethanolamine (n-C12:0) + H2O → laurate + sn-Glycero-3-phosphoethanolamine + H+  (cytosol)
   Genes: (HMPREF9614_RS11030 or HMPREF9614_RS00215 or HMPREF9614_RS00210 or WP_002515422.1 or WP_002518388.1 or WP_073842121.1) or (HMPREF9614_RS08940 or HMPREF9614_RS08945 or HMPREF9614_RS10600 or HMPREF9614_RS10605)

144. Lysophospholipase L2 (2-acylglycerophosphoethanolamine, n-C14:0), EC 3.1.1.5
   2-Acyl-sn-glycero-3-phosphoethanolamine (n-C14:0) + H2O → sn-Glycero-3-phosphoethanolamine + H+ + tetradecanoate (n-C14:0)  (cytosol)
   Genes: (HMPREF9614_RS11030 or HMPREF9614_RS00215 or HMPREF9614_RS00210 or WP_002515422.1 or WP_002518388.1 or WP_073842121.1) or (HMPREF9614_RS10600 or HMPREF9614_RS10605 or HMPREF9614_RS08945 or HMPREF9614_RS08940)

145. Lysophospholipase L2 (2-acylglycerophosphoethanolamine, n-C14:1), EC 3.1.1.5
   2-Acyl-sn-glycero-3-phosphoethanolamine (n-C14:1) + H2O → sn-Glycero-3-phosphoethanolamine + H+ + tetradecenoate (n-C14:1)  (cytosol)
   Genes: (WP_002515422.1 or WP_002518388.1 or WP_073842121.1 or HMPREF9614_RS11030 or HMPREF9614_RS00215 or HMPREF9614_RS00210) or (HMPREF9614_RS08940 or HMPREF9614_RS10605 or HMPREF9614_RS10600 or HMPREF9614_RS08945)

146. Lysophospholipase L2 (2-acylglycerophosphoethanolamine, n-C16:0), EC 3.1.1.5
   2-Acyl-sn-glycero-3-phosphoethanolamine (n-C16:0) + H2O → sn-Glycero-3-phosphoethanolamine + H+ + Hexadecanoate (n-C16:0)  (cytosol)
   Genes: (WP_073842121.1 or WP_002518388.1 or WP_002515422.1 or HMPREF9614_RS00210 or HMPREF9614_RS00215 or HMPREF9614_RS11030) or (HMPREF9614_RS10600 or HMPREF9614_RS10605 or HMPREF9614_RS08945 or HMPREF9614_RS08940)

147. Lysophospholipase L2 (2-acylglycerophosphoethanolamine, n-C16:1), EC 3.1.1.5
   2-Acyl-sn-glycero-3-phosphoethanolamine (n-C16:1) + H2O → sn-Glycero-3-phosphoethanolamine + H+ + Hexadecenoate (n-C16:1)  (cytosol)
   Genes: (HMPREF9614_RS00215 or HMPREF9614_RS11030 or HMPREF9614_RS00210 or WP_002515422.1 or WP_073842121.1 or WP_002518388.1) or (HMPREF9614_RS08940 or HMPREF9614_RS10605 or HMPREF9614_RS10600 or HMPREF9614_RS08945)

148. Lysophospholipase L2 (2-acylglycerophosphoethanolamine, n-C18:0), EC 3.1.1.5
   2-Acyl-sn-glycero-3-phosphoethanolamine (n-C18:0) + H2O → sn-Glycero-3-phosphoethanolamine + H+ + octadecanoate (n-C18:0)  (cytosol)
   Genes: (HMPREF9614_RS00210 or HMPREF9614_RS11030 or HMPREF9614_RS00215 or WP_002518388.1 or WP_073842121.1 or WP_002515422.1) or (HMPREF9614_RS08940 or HMPREF9614_RS10600 or HMPREF9614_RS10605 or HMPREF9614_RS08945)

149. Lysophospholipase L2 (2-acylglycerophosphoethanolamine, n-C18:1), EC 3.1.1.5
   2-Acyl-sn-glycero-3-phosphoethanolamine (n-C18:1) + H2O → sn-Glycero-3-phosphoethanolamine + H+ + octadecenoate (n-C18:1)  (cytosol)
   Genes: (WP_002515422.1 or WP_073842121.1 or WP_002518388.1 or HMPREF9614_RS00215 or HMPREF9614_RS11030 or HMPREF9614_RS00210) or (HMPREF9614_RS08940 or HMPREF9614_RS08945 or HMPREF9614_RS10600 or HMPREF9614_RS10605)

150. Lysophospholipase L2 (2-acylglycerophosphoglycerol, n-C12:0), EC 3.1.1.5
   2-Acyl-sn-glycero-3-phosphoglycerol (n-C12:0) + H2O → laurate + Glycerophosphoglycerol + H+  (cytosol)
   Genes: (WP_002518388.1 or WP_073842121.1 or WP_002515422.1 or HMPREF9614_RS00210 or HMPREF9614_RS11030 or HMPREF9614_RS00215) or (HMPREF9614_RS10600 or HMPREF9614_RS10605 or HMPREF9614_RS08945 or HMPREF9614_RS08940)

151. Lysophospholipase L2 (2-acylglycerophosphoglycerol, n-C14:0), EC 3.1.1.5
   2-Acyl-sn-glycero-3-phosphoglycerol (n-C14:0) + H2O → Glycerophosphoglycerol + H+ + tetradecanoate (n-C14:0)  (cytosol)
   Genes: (WP_002518388.1 or WP_073842121.1 or WP_002515422.1 or HMPREF9614_RS00210 or HMPREF9614_RS11030 or HMPREF9614_RS00215) or (HMPREF9614_RS08940 or HMPREF9614_RS08945 or HMPREF9614_RS10605 or HMPREF9614_RS10600)

152. Lysophospholipase L2 (2-acylglycerophosphoglycerol, n-C14:1), EC 3.1.1.5
   2-Acyl-sn-glycero-3-phosphoglycerol (n-C14:1) + H2O → Glycerophosphoglycerol + H+ + tetradecenoate (n-C14:1)  (cytosol)
   Genes: (WP_073842121.1 or WP_002518388.1 or WP_002515422.1 or HMPREF9614_RS00210 or HMPREF9614_RS00215 or HMPREF9614_RS11030) or (HMPREF9614_RS08940 or HMPREF9614_RS10600 or HMPREF9614_RS10605 or HMPREF9614_RS08945)

153. Lysophospholipase L2 (2-acylglycerophosphoglycerol, n-C16:0), EC 3.1.1.5
   2-Acyl-sn-glycero-3-phosphoglycerol (n-C16:0) + H2O → Glycerophosphoglycerol + H+ + Hexadecanoate (n-C16:0)  (cytosol)
   Genes: (WP_002518388.1 or WP_073842121.1 or WP_002515422.1 or HMPREF9614_RS00210 or HMPREF9614_RS11030 or HMPREF9614_RS00215) or (HMPREF9614_RS08940 or HMPREF9614_RS10605 or HMPREF9614_RS10600 or HMPREF9614_RS08945)

154. Lysophospholipase L2 (2-acylglycerophosphoglycerol, n-C16:1), EC 3.1.1.5
   2-Acyl-sn-glycero-3-phosphoglycerol (n-C16:1) + H2O → Glycerophosphoglycerol + H+ + Hexadecenoate (n-C16:1)  (cytosol)
   Genes: (WP_073842121.1 or WP_002518388.1 or WP_002515422.1 or HMPREF9614_RS00210 or HMPREF9614_RS00215 or HMPREF9614_RS11030) or (HMPREF9614_RS08945 or HMPREF9614_RS10600 or HMPREF9614_RS10605 or HMPREF9614_RS08940)

155. Lysophospholipase L2 (2-acylglycerophosphoglycerol, n-C18:0), EC 3.1.1.5
   2-Acyl-sn-glycero-3-phosphoglycerol (n-C18:0) + H2O → Glycerophosphoglycerol + H+ + octadecanoate (n-C18:0)  (cytosol)
   Genes: (WP_002515422.1 or WP_002518388.1 or WP_073842121.1 or HMPREF9614_RS11030 or HMPREF9614_RS00215 or HMPREF9614_RS00210) or (HMPREF9614_RS08940 or HMPREF9614_RS08945 or HMPREF9614_RS10600 or HMPREF9614_RS10605)

156. Lysophospholipase L2 (2-acylglycerophosphoglycerol, n-C18:1), EC 3.1.1.5
   2-Acyl-sn-glycero-3-phosphoglycerol (n-C18:1) + H2O → Glycerophosphoglycerol + H+ + octadecenoate (n-C18:1)  (cytosol)
   Genes: (HMPREF9614_RS00210 or HMPREF9614_RS11030 or HMPREF9614_RS00215 or WP_002518388.1 or WP_073842121.1 or WP_002515422.1) or (HMPREF9614_RS08940 or HMPREF9614_RS10600 or HMPREF9614_RS10605 or HMPREF9614_RS08945)

157. Phosphoethanolamine Cytidyltransferase, EC 2.7.7.14
   CTP + O-phosphonatoethanaminium(1-) + H+ → CDP-ethanolamine(1-) + Diphosphate  (cytosol)
   Genes: HMPREF9614_RS01335

158. Alkyl Acylglycerol Phosphoethanolamine Transferase
   1-alkyl 2-acylglycerol + CDP-ethanolamine(1-) + H+ → 1-alkyl 2-acylglycerol 3-phosphoethanolamine + CMP + H2O  (cytosol)
   Genes: WP_002513927.1 or HMPREF9614_RS00965

159. S-Adenosyl-L-Methionine:Ethanolamine-Phosphate N-Methyltransferase, EC 2.1.1.103
   S-Adenosyl-L-methionine + O-phosphonatoethanaminium(1-) ⇌ N-methylethanolaminium phosphate(1-) + S-Adenosyl-L-homocysteine + H+  (cytosol)
   Genes: WP_002515085.1

160. CTP:N-methylethanolamine-phosphate cytidylyltransferase
   N-methylethanolaminium phosphate(1-) + CTP + H+ ⇌ CDP-N-methylethanolamine + Diphosphate  (cytosol)
   Genes: HMPREF9614_RS06690 or WP_002517178.1

Subsystem: Glycerophospholipid metabolism